Odoribacter_splanchnicus_1651_6_DSM_20712 (opencobra/cobratoolbox): Alanine and aspartate metabolism
Organism: Odoribacter splanchnicus
9 reactions and 14 genes.

1. Alanine dehydrogenase (EC 1.4.1.1) (ALAD_R)
   H2O + NAD+ + L-alanine <=> H+ + NADH + Ammonium + pyruvate  (cytosol)
   Genes: 709991.5.peg.807

2. alanine racemase (ALAR), EC 5.1.1.1
   L-alanine <=> D-alanine  (cytosol)
   Genes: 709991.5.peg.3525

3. D-alanine--D-alanine ligase (EC 6.3.2.4) (ALAALA)
   ATP + 2 D-alanine => H+ + phosphate + ADP + D-Alanyl-D-alanine  (cytosol)
   Genes: 709991.5.peg.3505

4. argininosuccinate lyase (ARGSL), EC 4.3.2.1
   N(omega)-(L-Arginino)succinate <=> Fumarate + L-argininium(1+)  (cytosol)
   Genes: 709991.5.peg.2990 or 709991.5.peg.951

5. argininosuccinate synthase, reversible (ARGSSr)
   ATP + L-aspartate(1-) + L-citrulline <=> H+ + AMP + Diphosphate + N(omega)-(L-Arginino)succinate  (cytosol)
   Genes: 709991.5.peg.2985

6. asparagine synthetase (ASNS2), EC 6.3.1.1, 6.3.5.4
   Ammonium + ATP + L-aspartate(1-) => H+ + AMP + Diphosphate + L-asparagine  (cytosol)
   Genes: 709991.5.peg.2307

7. L-Asparagine amidohydrolase Alanine and aspartate metabolism / Cyanoamino acid metabolism / Nitrogen metabolism EC:3.5.1.1 EC:3.5.1.38 (r0127)
   H2O + L-asparagine => Ammonium + L-aspartate(1-)  (cytosol)
   Genes: 709991.5.peg.3005 or 709991.5.peg.682

8. L-aspartase (ASPT), EC 4.3.1.1
   L-aspartate(1-) => Ammonium + Fumarate  (cytosol)
   Genes: 709991.5.peg.2091

9. aspartate transaminase (ASPTA), EC 2.6.1.1
   2-Oxoglutarate + L-aspartate(1-) <=> L-glutamate(1-) + Oxaloacetate  (cytosol)
   Genes: 709991.5.peg.2886 or 709991.5.peg.2899 or 709991.5.peg.3414 or 709991.5.peg.3501